One subsystem of Nostoc_sp__PCC_7107_net_KBase_model (jackmeersman/ComputationalBiologyResearch), a genome-scale metabolic model of Nostoc sp. PCC 7107: 4 reactions and 3 genes.
The model file names no subsystems; reactions are grouped by the subsystem or pathway that their identifiers have in BiGG, VMH, KEGG or MetaCyc, so a group may be only a fragment of its pathway.

- Biotinyl-5-AMP + Apo-[carboxylase] <-> AMP + H+ + Holo-[carboxylase] in the cytosol_0. Biotinyl-5'-AMP:apo-[carboxylase] ligase (AMP-forming) (EC 6.3.4.10, 6.3.4.11, 6.3.4.15), encoded by kb|g.26316.CDS.604.
- PPi + Biotinyl-5-AMP -> ATP + BIOT in the cytosol_0. Biotin:CoA ligase (AMP-forming) (EC 6.2.1.11, 6.3.4.10, 6.3.4.11), encoded by kb|g.26316.CDS.604.
- ATP + CO2 + 7-8-Diaminononanoate -> ADP + Phosphate + 3 H+ + Dethiobiotin in the cytosol_0. 7,8-Diaminononanoate:carbon-dioxide cyclo-ligase (EC 6.3.3.3), encoded by kb|g.26316.CDS.3614.
- L-Alanine + H+ + Pimeloyl-CoA -> CoA + CO2 + 8-Amino-7-oxononanoate in the cytosol_0. 6 Carboxyhexanoyl CoA L alanine C carboxyhexanoyltransferase decarboxylating (EC 2.3.1.47), encoded by kb|g.26316.CDS.514.

Genes: kb|g.26316.CDS.604, kb|g.26316.CDS.3614, kb|g.26316.CDS.514

Subsystem: Biotin metabolism